Cardiolipin Biosynthesis CL(10:0/i-12:0/i-13:0/23:0) (SMP0180463)

Organism: Homo sapiens
Category: Metabolic

Description:
Cardiolipin (CL) is an important component of the inner mitochondrial membrane where it constitutes about 20% of the total lipid composition. It is essential for the optimal function of numerous enzymes that are involved in mitochondrial energy metabolism (Wikipedia). Cardiolipin biosynthesis occurs mainly in the mitochondria, but there also exists an alternative synthesis route for CDP-diacylglycerol that takes place in the endoplasmic reticulum. This second route may supplement this pathway. All membrane-localized enzymes are coloured dark green in the image. First, dihydroxyacetone phosphate (or glycerone phosphate) from glycolysis is used by the cytosolic enzyme glycerol-3-phosphate dehydrogenase [NAD(+)] to synthesize sn-glycerol 3-phosphate. Second, the mitochondrial outer membrane enzyme glycerol-3-phosphate acyltransferase esterifies an acyl-group to the sn-1 position of sn-glycerol 3-phosphate to form 1-acyl-sn-glycerol 3-phosphate (lysophosphatidic acid or LPA). Third, the enzyme 1-acyl-sn-glycerol-3-phosphate acyltransferase converts LPA into phosphatidic acid (PA or 1,2-diacyl-sn-glycerol 3-phosphate) by esterifying an acyl-group to the sn-2 position of the glycerol backbone. PA is then transferred to the inner mitochondrial membrane to continue cardiolipin synthesis. Fourth, magnesium-dependent phosphatidate cytidylyltransferase catalyzes the conversion of PA into CDP-diacylglycerol. Fifth, CDP-diacylglycerol--glycerol-3-phosphate 3-phosphatidyltransferase synthesizes phosphatidylglycerophosphate (PGP). Sixth, phosphatidylglycerophosphatase and protein-tyrosine phosphatase dephosphorylates PGP to form phosphatidylglycerol (PG). Last, cardiolipin synthase catalyzes the synthesis of cardiolipin by transferring a phosphatidyl group from a second CDP-diacylglycerol to PG. It requires a divalent metal cation cofactor.

Proteins:
Glycerol-3-phosphate dehydrogenase [NAD(+)], cytoplasmic (GPD1, P21695); 1-Acyl-sn-glycerol-3-phosphate acyltransferase epsilon (AGPAT5, Q9NUQ2); Phosphatidate cytidylyltransferase 2 (CDS2, O95674); CDP-diacylglycerol--glycerol-3-phosphate 3-phosphatidyltransferase, mitochondrial (PGS1, Q32NB8); Phosphatidylglycerophosphatase and protein-tyrosine phosphatase 1 (PTPMT1, Q8WUK0); Cardiolipin synthase (CRLS1, Q9UJA2); Glycerol-3-phosphate acyltransferase

Genes in the diagram:
GPAM

Metabolites:
Coenzyme A; Cytidine monophosphate; Cytidine triphosphate; Decanoyl-CoA; Dihydroxyacetone phosphate; Glycerol 3-phosphate; Hydrogen Ion; Isododecanoyl-CoA; LysoPA(10:0/0:0); NAD; NADH; PA(10:0/i-12:0); PG(16:0/16:0); Phosphate; Pyrophosphate; Water

Reactions among these elements:
1. Dihydroxyacetone phosphate + NADH => Glycerol 3-phosphate + NAD; catalysed by Glycerol-3-phosphate dehydrogenase [NAD(+)], cytoplasmic (GPD1)
2. Decanoyl-CoA + Glycerol 3-phosphate => Coenzyme A + LysoPA(10:0/0:0); catalysed by Glycerol-3-phosphate acyltransferase (GPAM), glycerol-3-phosphate acyltransferase
3. LysoPA(10:0/0:0) + Isododecanoyl-CoA => Coenzyme A + PA(10:0/i-12:0); catalysed by 1-Acyl-sn-glycerol-3-phosphate acyltransferase epsilon

References:
PMID 16678169, PMID 21173190, PMID 22409430, PMID 18238778, PMID 16460752, PMID 24549054, PMID 7772607, PMID 14702039, PMID 17974005